One subsystem of SRR9205964.asm1 (Gibbons-Lab/2021_microbiome_course_data), a genome-scale metabolic model of an organism or community that the file does not name: 16 reactions and 19 genes.
The model file names no subsystems; reactions are grouped by the subsystem or pathway that their identifiers have in BiGG, VMH, KEGG or MetaCyc, so a group may be only a fragment of its pathway.

reaction | equation | compartment | EC | gene rule | PMID
GTP cyclohydrolase II | GTP + 3 H2O → 2 5 Diamino 6 hydroxy 4 5 phosphoribosylamino pyrimidine + Formate + 2 H+ + Diphosphate | cytosol | - | k141_30_81 | -
ATP:GTP 3'-diphosphotransferase | ATP + GTP → AMP + Guanosine 3'-diphosphate 5'-triphosphate + H+ | cytosol | 2.7.6.5 | k141_30_30 | -
Nicotinamide ribonucleotide phosphohydrolase | H2O + NMN → Phosphate + N Ribosylnicotinamide | cytosol | - | k141_35_139 | -
Purine-nucleoside phosphorylase | Phosphate + N Ribosylnicotinamide ⇌ Nicotinamide + Alpha-D-Ribose 1-phosphate + H+ | cytosol | - | k141_56_23 | -
Nucleotide phosphatase | Nicotinate D-ribonucleoside + Phosphate ⇌ Nicotinate + Alpha-D-Ribose 1-phosphate + H+ | cytosol | - | k141_56_23 | -
Pantothenate synthase | Beta-Alanine + ATP + (R)-Pantoate → AMP + (R)-Pantothenate + Diphosphate + H+ | cytosol | - | k141_62_72 | -
Phosphopantothenate-cysteine ligase | D-4'-Phosphopantothenate + CTP + L-Cysteine → N-((R)-4-Phosphopantothenoyl)-L-cysteine + CMP + Diphosphate + H+ | cytosol | - | k141_35_90 | -
Riboflavin synthase | 4-(1-D-Ribitylamino)-5-aminouracil + 3,4-dihydroxy-2-butanone 4-phosphate → 6,7-Dimethyl-8-(1-D-ribityl)lumazine + 2 H2O + Phosphate | cytosol | - | k141_48_22 | -
Staphyloferrin A Mediated Iron Acquisition | Fe2+ + Staphyloferrin A ⇌ Iron bound extracellular staphyloferrin A | extracellular space | - | k141_35_129 | -
Staphyloferrin B Mediated Iron Acquisition | Fe2+ + Staphyloferrin B ⇌ Iron bound extracellular staphyloferrin B | extracellular space | - | k141_35_129 | -
Superoxide dismutase | 2 Superoxide anion + 2 H+ → Hydrogen peroxide + O2 | cytosol | - | k141_35_47 | -
Hydrogen peroxide reductase (thioredoxin) | Hydrogen peroxide + Reduced thioredoxin → 2 H2O + Oxidized thioredoxin | cytosol | 1.11.1.15, 1.11.1.16 | k141_30_73 or k141_48_209 or k141_56_36 or (k141_30_33 and k141_56_36) or (k141_30_73 and k141_56_36) or (k141_48_209 and k141_56_36) or (k141_48_209 and k141_60_197) or (k141_48_209 and k141_48_210 and k141_56_36) | -
Thiamine diphosphokinase | ATP + Thiamin → AMP + Thiamine diphosphate + H+ | cytosol | - | - | -
Glycine-cleavage complex | GcvH N6-(lipoyl)lysine + Glycine + H+ → CO2 + S-Aminomethyldihydrolipoylprotein (gcvH) | cytosol | - | k141_35_141 and k141_35_80 | -
Glycine cleavage complex | S-Aminomethyldihydrolipoylprotein (gcvH) + 5,6,7,8-Tetrahydrofolate → Dihydrolipolprotein (gcvH) + 5,10-Methylenetetrahydrofolate + Ammonium | cytosol | - | k141_35_80 and k141_6_128 | -
Glycine-cleavage complex | Dihydrolipolprotein (gcvH) + NAD+ ⇌ GcvH N6-(lipoyl)lysine + H+ + NADH | cytosol | - | k141_30_54 and k141_35_80 | -

Genes: k141_35_141, k141_35_80, k141_6_128, k141_30_54, k141_30_81, k141_30_30, k141_35_139, k141_56_23, k141_62_72, k141_35_90, k141_48_22, k141_35_129, k141_35_47, k141_30_73, k141_48_209, k141_56_36, k141_30_33, k141_60_197, k141_48_210

Subsystem: Cofactor and Prosthetic Group Metabolism